A KEGG organism pathway
Organism: Yersinia enterocolitica (type O:5) YE53/03 (Prokaryotes > Bacteria > Enterobacteria > Yersinia)
Projected from a reference pathway through KEGG orthologs, so not all of it need apply to this organism.

Reactions
  di-trans,poly-cis-Undecaprenyl diphosphate => di-trans,poly-cis-Undecaprenyl phosphate. di-trans,poly-cis-Undecaprenyl diphosphate + H2O <=> di-trans,poly-cis-Undecaprenyl phosphate + Orthophosphate (R05627, EC 3.6.1.27). Catalysed by undecaprenyl-diphosphatase: bacA (YE5303_02841); undecaprenyl-diphosphatase: YE5303_13261.
  UDP-N-acetyl-D-glucosamine + di-trans,poly-cis-Undecaprenyl phosphate => N-Acetyl-alpha-D-glucosaminyl-diphospho-ditrans,octacis-undecaprenol. UDP-N-acetyl-D-glucosamine + di-trans,poly-cis-Undecaprenyl phosphate <=> N-Acetyl-alpha-D-glucosaminyl-diphospho-ditrans,octacis-undecaprenol + UMP (R12859, EC 2.7.8.33). Catalysed by UDP-GlcNAc:undecaprenyl-phosphate/decaprenyl-phosphate GlcNAc-1-phosphate transferase: b3784 (YE5303_41131).
  UDP-N-acetyl-alpha-D-glucosamine => UDP-2-acetamido-4-dehydro-2,6-dideoxyglucose. UDP-N-acetyl-alpha-D-glucosamine <=> UDP-2-acetamido-4-dehydro-2,6-dideoxyglucose + H2O (R10266, EC 4.2.1.135). Catalysed by UDP-N-acetylglucosamine 4,6-dehydratase: wbcP (YE5303_35441).

The pathway described above: Teichoic acid biosynthesis - Yersinia enterocolitica (type O:5) YE53/03
KEGG pathway yee00552
Class: Metabolism > Glycan biosynthesis and metabolism
